# Biosynthesis of secondary metabolites - Mycolicibacterium smegmatis INHR1 (part 1 of 3)
KEGG pathway msn01110
Organism: Mycolicibacterium smegmatis INHR1 (Prokaryotes > Bacteria > Actinomycetota > Mycolicibacterium)
Derived from the reference map by orthology, which does not show that the pathway is active here.
Class: Pathway map

Valine/isoleucine biosynthesis, pyruvate => valine / 2-oxobutanoate => isoleucine (module M00019, complete in this genome):
1) Pyruvate <=> (S)-2-Acetolactate. (S)-2-Acetolactate + CO2 <=> 2 Pyruvate (R00226, EC 2.2.1.6). Catalysed by acetolactate synthase I/II/III large subunit: LI99_07435, LI99_11795, LI99_21550, LI99_22075; acetolactate synthase I/III small subunit: LI99_11800.
2) (S)-2-Acetolactate <=> 3-Hydroxy-3-methyl-2-oxobutanoic acid (R05071, EC 1.1.1.86). Catalysed by ketol-acid reductoisomerase: LI99_11805.
3) 3-Hydroxy-3-methyl-2-oxobutanoic acid <=> (R)-2,3-Dihydroxy-3-methylbutanoate. (R)-2,3-Dihydroxy-3-methylbutanoate + NADP+ <=> 3-Hydroxy-3-methyl-2-oxobutanoic acid + NADPH + H+ (R04440, EC 1.1.1.86). Catalysed by ketol-acid reductoisomerase: LI99_11805.
Alternative to steps 2-3: (S)-2-Acetolactate => (R)-2,3-Dihydroxy-3-methylbutanoate. (R)-2,3-Dihydroxy-3-methylbutanoate + NADP+ <=> (S)-2-Acetolactate + NADPH + H+ (R04439, EC 1.1.1.86). Catalysed by ketol-acid reductoisomerase: LI99_11805.
4) (R)-2,3-Dihydroxy-3-methylbutanoate <=> 3-Methyl-2-oxobutanoic acid. (R)-2,3-Dihydroxy-3-methylbutanoate <=> 3-Methyl-2-oxobutanoic acid + H2O (R04441, EC 4.2.1.9). Catalysed by dihydroxy-acid dehydratase: LI99_01150, LI99_02385, LI99_06425.
5) 3-Methyl-2-oxobutanoic acid <=> L-Valine. L-Valine + 2-Oxoglutarate <=> 3-Methyl-2-oxobutanoic acid + L-Glutamate (R01214, EC 2.6.1.42). Catalysed by branched-chain amino acid aminotransferase: LI99_21205.
6) New starting compound: 2-Oxobutanoate <=> (S)-2-Aceto-2-hydroxybutanoate. Pyruvate + 2-Oxobutanoate <=> (S)-2-Aceto-2-hydroxybutanoate + CO2 (R08648, EC 2.2.1.6). Catalysed by acetolactate synthase I/II/III large subunit: LI99_07435, LI99_11795, LI99_21550, LI99_22075; acetolactate synthase I/III small subunit: LI99_11800.
7) (S)-2-Aceto-2-hydroxybutanoate <=> (R)-3-Hydroxy-3-methyl-2-oxopentanoate (R05069, EC 1.1.1.86). Catalysed by ketol-acid reductoisomerase: LI99_11805.
8) (R)-3-Hydroxy-3-methyl-2-oxopentanoate <=> (R)-2,3-Dihydroxy-3-methylpentanoate. (R)-2,3-Dihydroxy-3-methylpentanoate + NADP+ <=> (R)-3-Hydroxy-3-methyl-2-oxopentanoate + NADPH + H+ (R05068, EC 1.1.1.86). Catalysed by ketol-acid reductoisomerase: LI99_11805.
9) (R)-2,3-Dihydroxy-3-methylpentanoate <=> (S)-3-Methyl-2-oxopentanoic acid. (R)-2,3-Dihydroxy-3-methylpentanoate <=> (S)-3-Methyl-2-oxopentanoic acid + H2O (R05070, EC 4.2.1.9). Catalysed by dihydroxy-acid dehydratase: LI99_01150, LI99_02385, LI99_06425.
10) (S)-3-Methyl-2-oxopentanoic acid <=> L-Isoleucine. L-Isoleucine + 2-Oxoglutarate <=> (S)-3-Methyl-2-oxopentanoic acid + L-Glutamate (R02199, EC 2.6.1.42). Catalysed by branched-chain amino acid aminotransferase: LI99_21205.

Histidine biosynthesis, PRPP => histidine (module M00026, complete in this genome):
1) 5-Phospho-alpha-D-ribose 1-diphosphate <=> 1-(5-Phospho-D-ribosyl)-ATP. 1-(5-Phospho-D-ribosyl)-ATP + Diphosphate <=> ATP + 5-Phospho-alpha-D-ribose 1-diphosphate (R01071, EC 2.4.2.17). Catalysed by ATP phosphoribosyltransferase: LI99_20730.
2) 1-(5-Phospho-D-ribosyl)-ATP <=> Phosphoribosyl-AMP. 1-(5-Phospho-D-ribosyl)-ATP + H2O <=> Phosphoribosyl-AMP + Diphosphate (R04035, EC 3.6.1.31). Catalysed by phosphoribosyl-ATP pyrophosphohydrolase: hisE (LI99_20735).
3) Phosphoribosyl-AMP <=> 5-(5-Phospho-D-ribosylaminoformimino)-1-(5-phosphoribosyl)-imidazole-4-carboxamide. Phosphoribosyl-AMP + H2O <=> 5-(5-Phospho-D-ribosylaminoformimino)-1-(5-phosphoribosyl)-imidazole-4-carboxamide (R04037, EC 3.5.4.19). Catalysed by phosphoribosyl-AMP cyclohydrolase: LI99_15975.
4) 5-(5-Phospho-D-ribosylaminoformimino)-1-(5-phosphoribosyl)-imidazole-4-carboxamide <=> N-(5'-Phospho-D-1'-ribulosylformimino)-5-amino-1-(5''-phospho-D-ribosyl)-4-imidazolecarboxamide (R04640, EC 5.3.1.16). Catalysed by phosphoribosyl isomerase A: LI99_15960.
5) N-(5'-Phospho-D-1'-ribulosylformimino)-5-amino-1-(5''-phospho-D-ribosyl)-4-imidazolecarboxamide <=> D-erythro-1-(Imidazol-4-yl)glycerol 3-phosphate. N-(5'-Phospho-D-1'-ribulosylformimino)-5-amino-1-(5''-phospho-D-ribosyl)-4-imidazolecarboxamide + L-Glutamine <=> D-erythro-1-(Imidazol-4-yl)glycerol 3-phosphate + 1-(5'-Phosphoribosyl)-5-amino-4-imidazolecarboxamide + L-Glutamate (R04558, EC 4.3.2.10). Catalysed by imidazole glycerol-phosphate synthase subunit HisF: LI99_15970; imidazole glycerol-phosphate synthase subunit HisH: LI99_15955.
6) D-erythro-1-(Imidazol-4-yl)glycerol 3-phosphate <=> 3-(Imidazol-4-yl)-2-oxopropyl phosphate. D-erythro-1-(Imidazol-4-yl)glycerol 3-phosphate <=> 3-(Imidazol-4-yl)-2-oxopropyl phosphate + H2O (R03457, EC 4.2.1.19). Catalysed by imidazoleglycerol-phosphate dehydratase: LI99_15950.
7) 3-(Imidazol-4-yl)-2-oxopropyl phosphate <=> L-Histidinol phosphate. L-Histidinol phosphate + 2-Oxoglutarate <=> 3-(Imidazol-4-yl)-2-oxopropyl phosphate + L-Glutamate (R03243, EC 2.6.1.9). Catalysed by histidinol-phosphate aminotransferase: LI99_07450, LI99_15945, LI99_31405.
8) L-Histidinol phosphate <=> L-Histidinol. L-Histidinol phosphate + H2O <=> L-Histidinol + Orthophosphate (R03013, EC 3.1.3.15). Catalysed by histidinol-phosphatase: LI99_10380.
9) L-Histidinol <=> L-Histidinal. L-Histidinol + NAD+ <=> L-Histidinal + NADH + H+ (R03012, EC 1.1.1.23). Catalysed by histidinol dehydrogenase: LI99_15940.
10) L-Histidinal <=> L-Histidine. L-Histidinal + H2O + NAD+ <=> L-Histidine + NADH + H+ (R01163, EC 1.1.1.23). Catalysed by histidinol dehydrogenase: LI99_15940.

C5 isoprenoid biosynthesis, non-mevalonate pathway (module M00096, complete in this genome):
1) D-Glyceraldehyde 3-phosphate + Pyruvate <=> 1-Deoxy-D-xylulose 5-phosphate. Pyruvate + D-Glyceraldehyde 3-phosphate <=> 1-Deoxy-D-xylulose 5-phosphate + CO2 (R05636, EC 2.2.1.7). Catalysed by 1-deoxy-D-xylulose-5-phosphate synthase: LI99_13805.
2) 1-Deoxy-D-xylulose 5-phosphate <=> 2-C-Methyl-D-erythritol 4-phosphate. 2-C-Methyl-D-erythritol 4-phosphate + NADP+ <=> 1-Deoxy-D-xylulose 5-phosphate + NADPH + H+ (R05688, EC 1.1.1.267). Catalysed by 1-deoxy-D-xylulose-5-phosphate reductoisomerase: LI99_12830.
3) 2-C-Methyl-D-erythritol 4-phosphate <=> 4-(Cytidine 5'-diphospho)-2-C-methyl-D-erythritol. 2-C-Methyl-D-erythritol 4-phosphate + CTP <=> 4-(Cytidine 5'-diphospho)-2-C-methyl-D-erythritol + Diphosphate (R05633, EC 2.7.7.60). Catalysed by 2-C-methyl-D-erythritol 4-phosphate cytidylyltransferase: LI99_30050.
4) 4-(Cytidine 5'-diphospho)-2-C-methyl-D-erythritol <=> 2-Phospho-4-(cytidine 5'-diphospho)-2-C-methyl-D-erythritol. 4-(Cytidine 5'-diphospho)-2-C-methyl-D-erythritol + ATP <=> 2-Phospho-4-(cytidine 5'-diphospho)-2-C-methyl-D-erythritol + ADP (R05634, EC 2.7.1.148). Catalysed by 4-diphosphocytidyl-2-C-methyl-D-erythritol kinase: LI99_26870.
5) 2-Phospho-4-(cytidine 5'-diphospho)-2-C-methyl-D-erythritol <=> 2-C-Methyl-D-erythritol 2,4-cyclodiphosphate. 2-Phospho-4-(cytidine 5'-diphospho)-2-C-methyl-D-erythritol <=> 2-C-Methyl-D-erythritol 2,4-cyclodiphosphate + CMP (R05637, EC 4.6.1.12). Catalysed by 2-C-methyl-D-erythritol 2,4-cyclodiphosphate synthase: LI99_30045.
6) 2-C-Methyl-D-erythritol 2,4-cyclodiphosphate <=> 1-Hydroxy-2-methyl-2-butenyl 4-diphosphate. 2-C-Methyl-D-erythritol 2,4-cyclodiphosphate + 2 Reduced ferredoxin <=> 1-Hydroxy-2-methyl-2-butenyl 4-diphosphate + H2O + 2 Oxidized ferredoxin (R08689, EC 1.17.7.1). Catalysed by (E)-4-hydroxy-3-methylbut-2-enyl-diphosphate synthase: LI99_12840. Alternatively: 1-Hydroxy-2-methyl-2-butenyl 4-diphosphate + H2O + Oxidized flavodoxin <=> 2-C-Methyl-D-erythritol 2,4-cyclodiphosphate + Reduced flavodoxin (R10859, EC 1.17.7.3). Catalysed by (E)-4-hydroxy-3-methylbut-2-enyl-diphosphate synthase: LI99_12840.
7) 1-Hydroxy-2-methyl-2-butenyl 4-diphosphate <=> Isopentenyl diphosphate. 1-Hydroxy-2-methyl-2-butenyl 4-diphosphate + 2 Reduced ferredoxin + 2 H+ <=> Isopentenyl diphosphate + 2 Oxidized ferredoxin + H2O (R05884, EC 1.17.7.4). Catalysed by 4-hydroxy-3-methylbut-2-en-1-yl diphosphate reductase: LI99_25845.
8) Isopentenyl diphosphate <=> Dimethylallyl diphosphate (R01123, EC 5.3.3.2). Catalysed by isopentenyl-diphosphate Delta-isomerase: LI99_05250, LI99_11615.

Siroheme biosynthesis, glutamyl-tRNA => siroheme (module M00846, complete in this genome):
1) L-Glutamyl-tRNA(Glu) <=> (S)-4-Amino-5-oxopentanoate. L-Glutamyl-tRNA(Glu) + NADPH + H+ <=> (S)-4-Amino-5-oxopentanoate + tRNA(Glu) + NADP+ (R04109, EC 1.2.1.70). Catalysed by glutamyl-tRNA reductase: LI99_04720.
2) (S)-4-Amino-5-oxopentanoate <=> 5-Aminolevulinate. 5-Aminolevulinate <=> (S)-4-Amino-5-oxopentanoate (R02272, EC 5.4.3.8). Catalysed by glutamate-1-semialdehyde 2,1-aminomutase: LI99_03280, LI99_04800, LI99_29530.
3) 5-Aminolevulinate <=> Porphobilinogen. 2 5-Aminolevulinate <=> Porphobilinogen + 2 H2O (R00036, EC 4.2.1.24). Catalysed by porphobilinogen synthase: LI99_04735.
4) Porphobilinogen <=> Hydroxymethylbilane. 4 Porphobilinogen + H2O <=> Hydroxymethylbilane + 4 Ammonia (R00084, EC 2.5.1.61). Catalysed by hydroxymethylbilane synthase: LI99_04725.
5) Hydroxymethylbilane <=> Uroporphyrinogen III. Hydroxymethylbilane <=> Uroporphyrinogen III + H2O (R03165, EC 4.2.1.75). Catalysed by uroporphyrinogen-III synthase: LI99_02145.
6) Uroporphyrinogen III <=> Precorrin 2. 2 S-Adenosyl-L-methionine + Uroporphyrinogen III <=> 2 S-Adenosyl-L-homocysteine + Precorrin 2 (R03194, EC 2.1.1.107). Catalysed by uroporphyrin-III C-methyltransferase / precorrin-2 dehydrogenase / sirohydrochlorin ferrochelatase: LI99_13030.
7) Precorrin 2 <=> Sirohydrochlorin. Precorrin 2 + NAD+ <=> Sirohydrochlorin + NADH + H+ (R03947, EC 1.3.1.76). Catalysed by uroporphyrin-III C-methyltransferase / precorrin-2 dehydrogenase / sirohydrochlorin ferrochelatase: LI99_13030.
8) Sirohydrochlorin <=> Siroheme. Siroheme + 2 H+ <=> Fe2+ + Sirohydrochlorin (R02864, EC 4.99.1.4). Catalysed by uroporphyrin-III C-methyltransferase / precorrin-2 dehydrogenase / sirohydrochlorin ferrochelatase: LI99_13030.

Shikimate pathway, phosphoenolpyruvate + erythrose-4P => chorismate (module M00022, complete in this genome):
1) Phosphoenolpyruvate + D-Erythrose 4-phosphate <=> 2-Dehydro-3-deoxy-D-arabino-heptonate 7-phosphate. Phosphoenolpyruvate + D-Erythrose 4-phosphate + H2O <=> 2-Dehydro-3-deoxy-D-arabino-heptonate 7-phosphate + Orthophosphate (R01826, EC 2.5.1.54). Catalysed by 3-deoxy-7-phosphoheptulonate synthase: LI99_13915, LI99_21045.
2) 2-Dehydro-3-deoxy-D-arabino-heptonate 7-phosphate <=> 3-Dehydroquinate. 2-Dehydro-3-deoxy-D-arabino-heptonate 7-phosphate <=> 3-Dehydroquinate + Orthophosphate (R03083, EC 4.2.3.4). Catalysed by 3-dehydroquinate synthase: LI99_15095.
3) 3-Dehydroquinate <=> 3-Dehydroshikimate. 3-Dehydroquinate <=> 3-Dehydroshikimate + H2O (R03084, EC 4.2.1.10). Catalysed by 3-dehydroquinate dehydratase II: LI99_09595, LI99_12605.
4) 3-Dehydroshikimate <=> Shikimate. Shikimate + NADP+ <=> 3-Dehydroshikimate + NADPH + H+ (R02413, EC 1.1.1.25). Catalysed by shikimate dehydrogenase: LI99_26975.
5) Shikimate <=> Shikimate 3-phosphate. ATP + Shikimate <=> ADP + Shikimate 3-phosphate (R02412, EC 2.7.1.71). Catalysed by shikimate kinase: LI99_15090.
6) Shikimate 3-phosphate <=> 5-O-(1-Carboxyvinyl)-3-phosphoshikimate. Phosphoenolpyruvate + Shikimate 3-phosphate <=> Orthophosphate + 5-O-(1-Carboxyvinyl)-3-phosphoshikimate (R03460, EC 2.5.1.19). Catalysed by 3-phosphoshikimate 1-carboxyvinyltransferase: LI99_09435.
7) 5-O-(1-Carboxyvinyl)-3-phosphoshikimate <=> Chorismate. 5-O-(1-Carboxyvinyl)-3-phosphoshikimate <=> Chorismate + Orthophosphate (R01714, EC 4.2.3.5). Catalysed by chorismate synthase: LI99_15085.

Threonine biosynthesis, aspartate => homoserine => threonine (module M00018, complete in this genome):
1) L-Aspartate <=> 4-Phospho-L-aspartate. ATP + L-Aspartate <=> ADP + 4-Phospho-L-aspartate (R00480, EC 2.7.2.4). Catalysed by aspartate kinase: LI99_30945.
2) 4-Phospho-L-aspartate <=> L-Aspartate 4-semialdehyde. L-Aspartate 4-semialdehyde + Orthophosphate + NADP+ <=> 4-Phospho-L-aspartate + NADPH + H+ (R02291, EC 1.2.1.11). Catalysed by aspartate-semialdehyde dehydrogenase: LI99_30940.
3) L-Aspartate 4-semialdehyde <=> L-Homoserine. L-Homoserine + NAD+ <=> L-Aspartate 4-semialdehyde + NADH + H+ (R01773, EC 1.1.1.3). Catalysed by homoserine dehydrogenase: LI99_24515. Alternatively: L-Homoserine + NADP+ <=> L-Aspartate 4-semialdehyde + NADPH + H+ (R01775, EC 1.1.1.3). Catalysed by homoserine dehydrogenase: LI99_24515.
4) L-Homoserine <=> O-Phospho-L-homoserine. ATP + L-Homoserine <=> ADP + O-Phospho-L-homoserine (R01771, EC 2.7.1.39). Catalysed by homoserine kinase: LI99_24505.
5) O-Phospho-L-homoserine <=> L-Threonine. O-Phospho-L-homoserine + H2O <=> L-Threonine + Orthophosphate (R01466, EC 4.2.3.1). Catalysed by threonine synthase: LI99_24510.

Lycopene biosynthesis, geranylgeranyl-PP => lycopene (module M00097, complete in this genome):
1) Geranylgeranyl diphosphate <=> Prephytoene diphosphate. 2 Geranylgeranyl diphosphate <=> Diphosphate + Prephytoene diphosphate (R02065, EC 2.5.1.32). Catalysed by 15-cis-phytoene synthase: LI99_11665.
2) Prephytoene diphosphate <=> 15-cis-Phytoene. Prephytoene diphosphate <=> Diphosphate + 15-cis-Phytoene (R04218, EC 2.5.1.32). Catalysed by 15-cis-phytoene synthase: LI99_11665.
3) 15-cis-Phytoene <=> 15,9'-dicis-Phytofluene. Reaction R09653. No gene is listed for this step.
4) 15,9'-dicis-Phytofluene <=> 9,15,9'-tricis-zeta-Carotene. Reaction R09654. No gene is listed for this step.
5) 9,15,9'-tricis-zeta-Carotene <=> 9,9'-dicis-zeta-Carotene. Reaction R09655. No gene is listed for this step.
6) 9,9'-dicis-zeta-Carotene <=> 7,9,9'-tricis-Neurosporene. Reaction R09656. No gene is listed for this step.
7) 7,9,9'-tricis-Neurosporene <=> 7,9,7',9'-tetracis-Lycopene. Reaction R09658. No gene is listed for this step.
8) 7,9,7',9'-tetracis-Lycopene <=> Lycopene. Reaction R07512. No gene is listed for this step.
9) From the product of step 2: 15-cis-Phytoene <=> all-trans-Phytofluene. 15-cis-Phytoene + Acceptor <=> all-trans-Phytofluene + Reduced acceptor (R09692, EC 1.3.99.28, 1.3.99.29, 1.3.99.31). Catalysed by phytoene desaturase: LI99_11670.
10) all-trans-Phytofluene <=> all-trans-zeta-Carotene. all-trans-Phytofluene + Acceptor <=> all-trans-zeta-Carotene + Reduced acceptor (R04787, EC 1.3.99.28, 1.3.99.29, 1.3.99.31). Catalysed by phytoene desaturase: LI99_11670.
11) all-trans-zeta-Carotene <=> all-trans-Neurosporene. all-trans-zeta-Carotene + Reduced acceptor + Oxygen <=> all-trans-Neurosporene + 2 H2O + Acceptor (R04798, EC 1.3.99.26, 1.3.99.28, 1.3.99.31). Catalysed by phytoene desaturase: LI99_11670.
12) all-trans-Neurosporene <=> Lycopene. all-trans-Neurosporene + Reduced acceptor + Oxygen <=> Lycopene + Acceptor + 2 H2O (R04800, EC 1.3.99.26, 1.3.99.31). Catalysed by phytoene desaturase: LI99_11670.

Ornithine-ammonia cycle (module M00978, complete in this genome):
1) Ammonia <=> L-Glutamine. ATP + L-Glutamate + Ammonia <=> ADP + Orthophosphate + L-Glutamine (R00253, EC 6.3.1.2). Catalysed by glutamine synthetase: LI99_05550, LI99_12915, LI99_17730, LI99_19020, LI99_21270, LI99_21290, LI99_26565, LI99_30960, LI99_33085.
2) L-Glutamine <=> Carbamoyl phosphate. 2 ATP + L-Glutamine + HCO3- + H2O <=> 2 ADP + Orthophosphate + L-Glutamate + Carbamoyl phosphate (R00575, EC 6.3.5.5). Catalysed by carbamoyl-phosphate synthase large subunit: carB (LI99_15170); carbamoyl-phosphate synthase small subunit: LI99_15165.
3) Carbamoyl phosphate <=> L-Citrulline. Carbamoyl phosphate + L-Ornithine <=> Orthophosphate + L-Citrulline (R01398, EC 2.1.3.3). Catalysed by ornithine carbamoyltransferase: LI99_18745.
4) L-Citrulline <=> N-(L-Arginino)succinate. ATP + L-Citrulline + L-Aspartate <=> AMP + Diphosphate + N-(L-Arginino)succinate (R01954, EC 6.3.4.5). Catalysed by argininosuccinate synthase: LI99_18735.
5) N-(L-Arginino)succinate <=> L-Arginine. N-(L-Arginino)succinate <=> Fumarate + L-Arginine (R01086, EC 4.3.2.1). Catalysed by argininosuccinate lyase: LI99_18730.
6) L-Arginine <=> CO2 + Ammonia. L-Arginine + 2 H2O <=> L-Ornithine + CO2 + 2 Ammonia (R13308, EC 3.5.3.27). Catalysed by arginine dihydrolase: LI99_07050.

Pantothenate biosynthesis, valine/L-aspartate => pantothenate (module M00119, complete in this genome):
1) L-Valine <=> 3-Methyl-2-oxobutanoic acid. Reaction R01214 (LI99_21205), as in step 5 of module M00019.
2) 3-Methyl-2-oxobutanoic acid <=> 2-Dehydropantoate. 5,10-Methylenetetrahydrofolate + 3-Methyl-2-oxobutanoic acid + H2O <=> Tetrahydrofolate + 2-Dehydropantoate (R01226, EC 2.1.2.11). Catalysed by 3-methyl-2-oxobutanoate hydroxymethyltransferase: LI99_21310.
3) 2-Dehydropantoate <=> (R)-Pantoate. (R)-Pantoate + NADP+ <=> 2-Dehydropantoate + NADPH + H+ (R02472, EC 1.1.1.169). Catalysed by 2-dehydropantoate 2-reductase: LI99_00770, LI99_14530, LI99_31510.
4) New starting compound: L-Aspartate <=> beta-Alanine. L-Aspartate <=> beta-Alanine + CO2 (R00489, EC 4.1.1.11, 4.1.1.15). Catalysed by aspartate 1-decarboxylase: LI99_00105; glutamate decarboxylase: LI99_07860.
5) (R)-Pantoate + beta-Alanine <=> Pantothenate. ATP + (R)-Pantoate + beta-Alanine <=> AMP + Diphosphate + Pantothenate (R02473, EC 6.3.2.1). Catalysed by pantoate--beta-alanine ligase: LI99_30155.

Leucine biosynthesis, 2-oxoisovalerate => 2-oxoisocaproate (module M00432, complete in this genome):
1) 3-Methyl-2-oxobutanoic acid + Acetyl-CoA <=> alpha-Isopropylmalate. alpha-Isopropylmalate + CoA <=> Acetyl-CoA + 3-Methyl-2-oxobutanoic acid + H2O (R01213, EC 2.3.3.13). Catalysed by 2-isopropylmalate synthase: LI99_31010.
2) alpha-Isopropylmalate <=> (2R,3S)-3-Isopropylmalate. alpha-Isopropylmalate <=> 2-Isopropylmaleate + H2O (R03968, EC 4.2.1.33). Catalysed by 3-isopropylmalate/(R)-2-methylmalate dehydratase large subunit: LI99_11870, LI99_12470, LI99_33870; 3-isopropylmalate/(R)-2-methylmalate dehydratase small subunit: LI99_11875, LI99_12465, LI99_33865. Then: (2R,3S)-3-Isopropylmalate <=> 2-Isopropylmaleate + H2O (R04001, EC 4.2.1.33). Catalysed by 3-isopropylmalate/(R)-2-methylmalate dehydratase large subunit: LI99_11870, LI99_12470, LI99_33870; 3-isopropylmalate/(R)-2-methylmalate dehydratase small subunit: LI99_11875, LI99_12465, LI99_33865.
3) (2R,3S)-3-Isopropylmalate => 4-Methyl-2-oxopentanoate. (2R,3S)-3-Isopropylmalate + NAD+ <=> (2S)-2-Isopropyl-3-oxosuccinate + NADH + H+ (R04426, EC 1.1.1.85). Catalysed by 3-isopropylmalate dehydrogenase: LI99_11830, LI99_16330. Then: 4-Methyl-2-oxopentanoate + CO2 <=> (2S)-2-Isopropyl-3-oxosuccinate (R01652). Non-enzymatic.

dTDP-L-Rha biosynthesis, Glc-1P => dTDP-L-Rha (module M00793, complete in this genome):
1) D-Glucose 1-phosphate <=> dTDP-glucose. dTTP + D-Glucose 1-phosphate <=> Diphosphate + dTDP-glucose (R02328, EC 2.7.7.24). Catalysed by glucose-1-phosphate thymidylyltransferase: LI99_01925, LI99_29585.
2) dTDP-glucose <=> dTDP-4-oxo-6-deoxy-D-glucose. dTDP-glucose <=> dTDP-4-oxo-6-deoxy-D-glucose + H2O (R06513, EC 4.2.1.46). Catalysed by dTDP-glucose 4,6-dehydratase: LI99_07555.
3) dTDP-4-oxo-6-deoxy-D-glucose <=> dTDP-4-dehydro-beta-L-rhamnose (R06514, EC 5.1.3.13). Catalysed by dTDP-4-dehydrorhamnose 3,5-epimerase: LI99_07550, LI99_29550.
4) dTDP-4-dehydro-beta-L-rhamnose <=> dTDP-L-rhamnose. dTDP-L-rhamnose + NADP+ <=> dTDP-4-dehydro-beta-L-rhamnose + NADPH + H+ (R02777, EC 1.1.1.133). Catalysed by dTDP-4-dehydrorhamnose reductase: LI99_09100.

C10-C20 isoprenoid biosynthesis, bacteria (module M00364, complete in this genome):
1) Dimethylallyl diphosphate + Isopentenyl diphosphate <=> Geranyl diphosphate. Dimethylallyl diphosphate + Isopentenyl diphosphate <=> Diphosphate + Geranyl diphosphate (R01658, EC 2.5.1.1). Catalysed by geranylgeranyl diphosphate synthase, type I: LI99_21025.
2) Geranyl diphosphate + Isopentenyl diphosphate <=> trans,trans-Farnesyl diphosphate. Geranyl diphosphate + Isopentenyl diphosphate <=> Diphosphate + trans,trans-Farnesyl diphosphate (R02003, EC 2.5.1.10). Catalysed by geranylgeranyl diphosphate synthase, type I: LI99_21025.
3) trans,trans-Farnesyl diphosphate + Isopentenyl diphosphate <=> Geranylgeranyl diphosphate. trans,trans-Farnesyl diphosphate + Isopentenyl diphosphate <=> Diphosphate + Geranylgeranyl diphosphate (R02061, EC 2.5.1.29). Catalysed by geranylgeranyl diphosphate synthase, type I: LI99_21025.

Ergothioneine biosynthesis, bacteria, histidine => ergothioneine (module M01062, complete in this genome):
1) L-Glutamate + L-Cysteine => gamma-L-Glutamyl-L-cysteine. ATP + L-Glutamate + L-Cysteine <=> ADP + Orthophosphate + gamma-L-Glutamyl-L-cysteine (R00894, EC 6.3.2.2). Catalysed by glutamate---cysteine ligase: LI99_30910.
2) New starting compound: L-Histidine => Hercynine. L-Histidine + 3 S-Adenosyl-L-methionine + H+ <=> Hercynine + 3 S-Adenosyl-L-homocysteine (R01169, EC 2.1.1.44). Catalysed by L-histidine Nalpha-methyltransferase: LI99_30895.
3) gamma-L-Glutamyl-L-cysteine + Hercynine => gamma-L-Glutamyl-S-(hercyn-2-yl)-L-cysteine S-oxide. Hercynine + gamma-L-Glutamyl-L-cysteine + Oxygen <=> gamma-L-Glutamyl-S-(hercyn-2-yl)-L-cysteine S-oxide + H2O (R11013, EC 1.14.99.50). Catalysed by gamma-glutamyl hercynylcysteine S-oxide synthase: LI99_30905.
4) gamma-L-Glutamyl-S-(hercyn-2-yl)-L-cysteine S-oxide => S-(Hercyn-2-yl)-L-cysteine S-oxide. gamma-L-Glutamyl-S-(hercyn-2-yl)-L-cysteine S-oxide + H2O <=> S-(Hercyn-2-yl)-L-cysteine S-oxide + L-Glutamate (R11021, EC 3.5.1.118). Catalysed by gamma-glutamyl hercynylcysteine S-oxide hydrolase: LI99_30900.
5) S-(Hercyn-2-yl)-L-cysteine S-oxide => Ergothioneine. S-(Hercyn-2-yl)-L-cysteine S-oxide + Reduced acceptor <=> Ergothioneine + Pyruvate + Ammonia + Acceptor (R11023, EC 4.4.1.36). Catalysed by hercynylcysteine S-oxide lyase: LI99_30890.

Cysteine biosynthesis, serine => cysteine (module M00021, complete in this genome):
1) L-Serine <=> O-Acetyl-L-serine. L-Serine + Acetyl-CoA <=> O-Acetyl-L-serine + CoA (R00586, EC 2.3.1.30). Catalysed by serine O-acetyltransferase: LI99_29410.
2) O-Acetyl-L-serine + Hydrogen sulfide <=> L-Cysteine. O-Acetyl-L-serine + Hydrogen sulfide <=> L-Cysteine + Acetate (R00897, EC 2.5.1.47). Catalysed by cysteine synthase: LI99_30675.

Heme biosynthesis, plants and bacteria, glutamate => heme (module M00121, partly present):
1) L-Glutamate <=> L-Glutamyl-tRNA(Glu). tRNA(Glu) + L-Glutamate + ATP <=> L-Glutamyl-tRNA(Glu) + Diphosphate + AMP (R05578, EC 6.1.1.17). Catalysed by glutamyl-tRNA synthetase: LI99_11850, LI99_31180.
2) L-Glutamyl-tRNA(Glu) <=> (S)-4-Amino-5-oxopentanoate. Reaction R04109 (LI99_04720), as in step 1 of module M00846.
3) (S)-4-Amino-5-oxopentanoate <=> 5-Aminolevulinate. Reaction R02272 (LI99_03280, LI99_04800, LI99_29530), as in step 2 of module M00846.
4) 5-Aminolevulinate <=> Porphobilinogen. Reaction R00036 (LI99_04735), as in step 3 of module M00846.
5) Porphobilinogen <=> Hydroxymethylbilane. Reaction R00084 (LI99_04725), as in step 4 of module M00846.
6) Hydroxymethylbilane <=> Uroporphyrinogen III. Reaction R03165 (LI99_02145), as in step 5 of module M00846.
7) Uroporphyrinogen III <=> Coproporphyrinogen III. Uroporphyrinogen III <=> Coproporphyrinogen III + 4 CO2 (R03197, EC 4.1.1.37). Catalysed by uroporphyrinogen decarboxylase: LI99_13825.
8) Coproporphyrinogen III <=> Protoporphyrinogen IX. Reaction R03220 or R06895. No gene is listed for this step.
9) Protoporphyrinogen IX <=> Protoporphyrin. Protoporphyrinogen IX + 3 Oxygen <=> Protoporphyrin + 3 Hydrogen peroxide (R03222, EC 1.3.3.4). Catalysed by protoporphyrinogen/coproporphyrinogen III oxidase: LI99_13830.
10) Protoporphyrin <=> Heme. Protoporphyrin + Fe2+ <=> Heme + 2 H+ (R00310, EC 4.98.1.1). Catalysed by protoporphyrin/coproporphyrin ferrochelatase: LI99_15680.

Riboflavin biosynthesis, plants and bacteria, GTP => riboflavin/FMN/FAD (module M00125, partly present):
1) GTP <=> 2,5-Diamino-6-(5-phospho-D-ribosylamino)pyrimidin-4(3H)-one. GTP + 4 H2O <=> Formate + 2,5-Diamino-6-(5-phospho-D-ribosylamino)pyrimidin-4(3H)-one + 2 Orthophosphate (R00425, EC 3.5.4.25). Catalysed by 3,4-dihydroxy 2-butanone 4-phosphate synthase / GTP cyclohydrolase II: LI99_15290.
2) 2,5-Diamino-6-(5-phospho-D-ribosylamino)pyrimidin-4(3H)-one <=> 5-Amino-6-(5'-phosphoribosylamino)uracil. 2,5-Diamino-6-(5-phospho-D-ribosylamino)pyrimidin-4(3H)-one + H2O <=> 5-Amino-6-(5'-phosphoribosylamino)uracil + Ammonia (R03459, EC 3.5.4.26). Catalysed by diaminohydroxyphosphoribosylaminopyrimidine deaminase / 5-amino-6-(5-phosphoribosylamino)uracil reductase: LI99_15265.
3) 5-Amino-6-(5'-phosphoribosylamino)uracil <=> 5-Amino-6-(5'-phospho-D-ribitylamino)uracil. 5-Amino-6-(5'-phospho-D-ribitylamino)uracil + NADP+ <=> 5-Amino-6-(5'-phosphoribosylamino)uracil + NADPH + H+ (R03458, EC 1.1.1.193). Catalysed by diaminohydroxyphosphoribosylaminopyrimidine deaminase / 5-amino-6-(5-phosphoribosylamino)uracil reductase: LI99_15265.
4) 5-Amino-6-(5'-phospho-D-ribitylamino)uracil <=> 5-Amino-6-(1-D-ribitylamino)uracil. Reaction R07280. No gene is listed for this step.
5) New starting compound: D-Ribulose 5-phosphate <=> L-3,4-Dihydroxybutan-2-one 4-phosphate. D-Ribulose 5-phosphate <=> L-3,4-Dihydroxybutan-2-one 4-phosphate + Formate (R07281, EC 4.1.99.12). Catalysed by 3,4-dihydroxy 2-butanone 4-phosphate synthase / GTP cyclohydrolase II: LI99_15290.
6) 5-Amino-6-(1-D-ribitylamino)uracil + L-3,4-Dihydroxybutan-2-one 4-phosphate <=> 6,7-Dimethyl-8-(D-ribityl)lumazine. 5-Amino-6-(1-D-ribitylamino)uracil + L-3,4-Dihydroxybutan-2-one 4-phosphate <=> 6,7-Dimethyl-8-(D-ribityl)lumazine + 2 H2O + Orthophosphate (R04457, EC 2.5.1.78). Catalysed by 6,7-dimethyl-8-ribityllumazine synthase: LI99_15295, LI99_32620.
7) 6,7-Dimethyl-8-(D-ribityl)lumazine <=> Riboflavin. 2 6,7-Dimethyl-8-(D-ribityl)lumazine <=> Riboflavin + 5-Amino-6-(1-D-ribitylamino)uracil (R00066, EC 2.5.1.9). Catalysed by riboflavin synthase: LI99_15285.
8) Riboflavin <=> FMN. ATP + Riboflavin <=> ADP + FMN (R00549, EC 2.7.1.26). Catalysed by riboflavin kinase / FMN adenylyltransferase: LI99_13205.
9) FMN <=> FAD. ATP + FMN <=> Diphosphate + FAD (R00161, EC 2.7.7.2). Catalysed by riboflavin kinase / FMN adenylyltransferase: LI99_13205.

Menaquinone biosynthesis, chorismate (+ polyprenyl-PP) => menaquinol (module M00116, partly present):
1) Chorismate <=> Isochorismate (R01717, EC 5.4.4.2). Catalysed by isochorismate synthase: LI99_09610.
2) Isochorismate <=> 2-Succinyl-5-enolpyruvyl-6-hydroxy-3-cyclohexene-1-carboxylate. Isochorismate + 2-Oxoglutarate <=> 2-Succinyl-5-enolpyruvyl-6-hydroxy-3-cyclohexene-1-carboxylate + CO2 (R08165, EC 2.2.1.9). Catalysed by 2-succinyl-5-enolpyruvyl-6-hydroxy-3-cyclohexene-1-carboxylate synthase: LI99_05515.
3) 2-Succinyl-5-enolpyruvyl-6-hydroxy-3-cyclohexene-1-carboxylate <=> (1R,6R)-6-Hydroxy-2-succinylcyclohexa-2,4-diene-1-carboxylate. Reaction R08166. No gene is listed for this step.
4) (1R,6R)-6-Hydroxy-2-succinylcyclohexa-2,4-diene-1-carboxylate <=> 2-Succinylbenzoate. 2-Succinylbenzoate + H2O <=> (1R,6R)-6-Hydroxy-2-succinylcyclohexa-2,4-diene-1-carboxylate (R04031, EC 4.2.1.113). Catalysed by o-succinylbenzoate synthase: LI99_05485, LI99_17325.
5) 2-Succinylbenzoate <=> 2-Succinylbenzoyl-CoA. ATP + 2-Succinylbenzoate + CoA <=> AMP + Diphosphate + 2-Succinylbenzoyl-CoA (R04030, EC 6.2.1.26). Catalysed by o-succinylbenzoate---CoA ligase: LI99_05275.
6) 2-Succinylbenzoyl-CoA <=> 1,4-Dihydroxy-2-naphthoyl-CoA. 2-Succinylbenzoyl-CoA <=> 1,4-Dihydroxy-2-naphthoyl-CoA + H2O (R07263, EC 4.1.3.36). Catalysed by naphthoate synthase: LI99_05340, LI99_20410.
7) 1,4-Dihydroxy-2-naphthoyl-CoA <=> 1,4-Dihydroxy-2-naphthoate. 1,4-Dihydroxy-2-naphthoyl-CoA + H2O <=> 1,4-Dihydroxy-2-naphthoate + CoA (R07262, EC 3.1.2.28). Catalysed by 1,4-dihydroxy-2-naphthoyl-CoA hydrolase: LI99_18045.
8) 1,4-Dihydroxy-2-naphthoate + all-trans-Polyprenyl diphosphate <=> Demethylmenaquinol. all-trans-Polyprenyl diphosphate + 1,4-Dihydroxy-2-naphthoate <=> Demethylmenaquinol + Diphosphate + CO2 (R10757, EC 2.5.1.74). Catalysed by 1,4-dihydroxy-2-naphthoate polyprenyltransferase: LI99_04895.
9) Demethylmenaquinol <=> Menaquinol. Demethylmenaquinol + S-Adenosyl-L-methionine <=> Menaquinol + S-Adenosyl-L-homocysteine (R09736, EC 2.1.1.163). Catalysed by demethylmenaquinone methyltransferase / 2-methoxy-6-polyprenyl-1,4-benzoquinol methylase: LI99_05545.

Lysine biosynthesis, DAP aminotransferase pathway, aspartate => lysine (module M00527, partly present):
1) L-Aspartate <=> 4-Phospho-L-aspartate. Reaction R00480 (LI99_30945), as in step 1 of module M00018.
2) 4-Phospho-L-aspartate <=> L-Aspartate 4-semialdehyde. Reaction R02291 (LI99_30940), as in step 2 of module M00018.
3) L-Aspartate 4-semialdehyde <=> (2S,4S)-4-Hydroxy-2,3,4,5-tetrahydrodipicolinate. L-Aspartate 4-semialdehyde + Pyruvate <=> (2S,4S)-4-Hydroxy-2,3,4,5-tetrahydrodipicolinate + H2O (R10147, EC 4.3.3.7). Catalysed by 4-hydroxy-tetrahydrodipicolinate synthase: LI99_04355, LI99_05755, LI99_13360.
4) (2S,4S)-4-Hydroxy-2,3,4,5-tetrahydrodipicolinate <=> 2,3,4,5-Tetrahydrodipicolinate. 2,3,4,5-Tetrahydrodipicolinate + NAD+ + H2O <=> (2S,4S)-4-Hydroxy-2,3,4,5-tetrahydrodipicolinate + NADH + H+ (R04198, EC 1.17.1.8). Catalysed by 4-hydroxy-tetrahydrodipicolinate reductase: LI99_03640, LI99_13260. Alternatively: 2,3,4,5-Tetrahydrodipicolinate + NADP+ + H2O <=> (2S,4S)-4-Hydroxy-2,3,4,5-tetrahydrodipicolinate + NADPH + H+ (R04199, EC 1.17.1.8). Catalysed by 4-hydroxy-tetrahydrodipicolinate reductase: LI99_03640, LI99_13260.
5) 2,3,4,5-Tetrahydrodipicolinate <=> LL-2,6-Diaminoheptanedioate. Reaction R07613. No gene is listed for this step.
6) LL-2,6-Diaminoheptanedioate <=> meso-2,6-Diaminoheptanedioate (R02735, EC 5.1.1.7). Catalysed by diaminopimelate epimerase: LI99_13605.
7) meso-2,6-Diaminoheptanedioate <=> L-Lysine. meso-2,6-Diaminoheptanedioate <=> L-Lysine + CO2 (R00451, EC 4.1.1.20). Catalysed by diaminopimelate decarboxylase: LI99_24520, LI99_30645.

Tryptophan biosynthesis, chorismate => tryptophan (module M00023, partly present):
1) Chorismate <=> Anthranilate. Chorismate + Ammonia <=> Anthranilate + Pyruvate + H2O (R00985, EC 4.1.3.27). Catalysed by anthranilate synthase component I: LI99_16000. Alternatively: Chorismate + L-Glutamine <=> Anthranilate + Pyruvate + L-Glutamate (R00986, EC 4.1.3.27). Catalysed by anthranilate synthase component I: LI99_16000.
2) Anthranilate <=> N-(5-Phospho-D-ribosyl)anthranilate. N-(5-Phospho-D-ribosyl)anthranilate + Diphosphate <=> Anthranilate + 5-Phospho-alpha-D-ribose 1-diphosphate (R01073, EC 2.4.2.18). Catalysed by anthranilate phosphoribosyltransferase: LI99_21120.
3) N-(5-Phospho-D-ribosyl)anthranilate <=> 1-(2-Carboxyphenylamino)-1-deoxy-D-ribulose 5-phosphate (R03509, EC 5.3.1.24). Catalysed by phosphoribosyl isomerase A: LI99_15960.
4) 1-(2-Carboxyphenylamino)-1-deoxy-D-ribulose 5-phosphate <=> Indoleglycerol phosphate. 1-(2-Carboxyphenylamino)-1-deoxy-D-ribulose 5-phosphate <=> Indoleglycerol phosphate + CO2 + H2O (R03508, EC 4.1.1.48). Catalysed by indole-3-glycerol phosphate synthase: LI99_16010.
5) Indoleglycerol phosphate <=> L-Tryptophan. L-Serine + Indoleglycerol phosphate <=> L-Tryptophan + D-Glyceraldehyde 3-phosphate + H2O (R02722, EC 4.2.1.20). Catalysed by tryptophan synthase alpha chain: LI99_16020; tryptophan synthase beta chain: LI99_16015; tryptophan synthase beta chain: LI99_16450.

Glyoxylate cycle (module M00012, partly present):
1) Acetyl-CoA + Oxaloacetate <=> Citrate. Citrate + CoA <=> Acetyl-CoA + H2O + Oxaloacetate (R00351, EC 2.3.3.1, 2.3.3.5). Catalysed by citrate synthase: LI99_20035, LI99_28050, LI99_28070; 2-methylcitrate synthase: LI99_32855.
2) Citrate <=> cis-Aconitate. Citrate <=> cis-Aconitate + H2O (R01325, EC 4.2.1.3). Catalysed by aconitate hydratase A / 2-methylisocitrate dehydratase: acnA (LI99_15635).
3) cis-Aconitate <=> Isocitrate. Isocitrate <=> cis-Aconitate + H2O (R01900, EC 4.2.1.3). Catalysed by aconitate hydratase A / 2-methylisocitrate dehydratase: acnA.
4) Isocitrate <=> Glyoxylate. Isocitrate <=> Succinate + Glyoxylate (R00479, EC 4.1.3.1). Catalysed by isocitrate/methylisocitrate lyase: LI99_04525, LI99_18420.
5) Acetyl-CoA + Glyoxylate <=> (S)-Malate. (S)-Malate + CoA <=> Acetyl-CoA + H2O + Glyoxylate (R00472, EC 2.3.3.9). Catalysed by malate synthase: LI99_18105.
6) (S)-Malate <=> Oxaloacetate. Reaction R00342. No gene is listed for this step.

Trehalose biosynthesis, D-glucose-1P => trehalose (module M00565, partly present):
1) D-Glucose 1-phosphate <=> ADP-glucose. ATP + D-Glucose 1-phosphate <=> Diphosphate + ADP-glucose (R00948, EC 2.7.7.27). Catalysed by glucose-1-phosphate adenylyltransferase: LI99_25125.
2) ADP-glucose <=> Amylose. Reaction R02421. No gene is listed for this step.
3) Amylose <=> Starch (R02110, EC 2.4.1.18). Catalysed by 1,4-alpha-glucan branching enzyme: LI99_24320; 1,4-alpha-glucan branching enzyme: LI99_11680.
4) Starch <=> Maltodextrin. Starch + n H2O <=> (n+1) Maltodextrin (R11261, EC 3.2.1.68). Catalysed by isoamylase: LI99_15845, LI99_32170.
5) Maltodextrin <=> 1-alpha-D-[(1->4)-alpha-D-Glucosyl](n-1)-alpha-D-glucopyranoside (R01824, EC 5.4.99.15). Catalysed by (1->4)-alpha-D-glucan 1-alpha-D-glucosylmutase: LI99_15840.
